Ubiquinone and other terpenoid-quinone biosynthesis in Arabidopsis thaliana
Subsystem of Model Exported from COBRA Toolbox (emilpaulitz/PCM), a genome-scale metabolic model of Arabidopsis thaliana. It holds 17 reactions and 30 genes.

reaction | equation | compartment | EC | gene rule | PMID
phytyl-diphosphate:homogentisate phytyltransferase (decarboxylating) | [PR010401] Phytyl_diphosphate + Homogentisate => CO2, carbon dioxide + Diphosphate, Pyrophosphate + 2-Methyl-6-phytylquinol | chloroplast | 2.5.1.115 | HPT1 [AT2G18950] or lcl_NC_003071.7_prot_NP_001325303.1_1958 or lcl_NC_003071.7_prot_NP_849984.1_1957 | -
S-adenosyl-L-methionine:2-methyl-6-phytyl-1,4-benzoquinol C3-methyltransferase | S-Adenosylmethionine + 2-Methyl-6-phytylquinol <=> Adenosylhomocysteine + H+, proton + 2,3-Dimethyl-5-phytylquinol | chloroplast | 2.1.1.295 | APG1 [AT3G63410] or lcl_NC_003074.8_prot_NP_191900.1_9444 | -
S-adenosyl-L-methionine:2-phytyl-1,4-naphthoquinol C-methyltransferase | S-Adenosylmethionine + Demethylphylloquinol <=> Adenosylhomocysteine + H+, proton + Phylloquinol | chloroplast | 2.1.1.329 | MENG [AT1G23360] or lcl_NC_003070.9_prot_NP_173750.3_4402 or lcl_NC_003070.9_prot_NP_973894.1_4403 or lcl_NC_003070.9_prot_NP_973895.1_4404 | -
chorismate hydroxymutase | 2 H+, proton + Chorismate <=> Isochorismate | chloroplast | 5.4.4.2 | ICS2 [AT1G18870] or EDS16 [AT1G74710] or lcl_NC_003070.9_prot_NP_001154351.1_3601 or lcl_NC_003070.9_prot_NP_001321112.1_3600 or lcl_NC_003070.9_prot_NP_173321.4_3599 or lcl_NC_003070.9_prot_NP_565090.1_11466 or lcl_NC_003070.9_prot_NP_974143.1_11465 | -
2-succinyl-5-enolpyruvyl-6-hydroxy-3-cyclohexene-1-carboxylate synthase | alpha-Ketoglutarate, 2-Oxoglutarate + 2 H+, proton + Isochorismate => CO2, carbon dioxide + 2-Succinyl-5-enolpyruvyl-6-hydroxy-3-cyclohexene-1-carboxylate | chloroplast | 2.2.1.9 | lcl_NC_003070.9_prot_NP_001322314.1_10447 or lcl_NC_003070.9_prot_NP_177055.2_10446 | -
2-succinyl-6-hydroxy-2,4-cyclohexadiene-1-carboxylate synthase | 2-Succinyl-5-enolpyruvyl-6-hydroxy-3-cyclohexene-1-carboxylate => Pyruvate + H+, proton + (1R,6R)-6-Hydroxy-2-succinylcyclohexa-2,4-diene-1-carboxylate | chloroplast | 4.2.99.20 | lcl_NC_003070.9_prot_NP_001322314.1_10447 or lcl_NC_003070.9_prot_NP_177055.2_10446 | -
O-succinylbenzoate:CoA ligase (AMP-forming) | Adenosine 5-triphosphate + CoA + 3 H+, proton + 2-Succinylbenzoate => Diphosphate, Pyrophosphate + Adenosine 5-monophosphate + 2-Succinylbenzoyl-CoA | chloroplast | 6.2.1.26 | lcl_NC_003070.9_prot_NP_001322320.1_5526 or lcl_NC_003070.9_prot_NP_001322321.1_5525 or lcl_NC_003070.9_prot_NP_001322322.1_5523 or lcl_NC_003070.9_prot_NP_174340.2_5524 | -
4-(2-carboxyphenyl)-4-oxobutanoyl-CoA dehydratase (cyclizing) | 2-Succinylbenzoyl-CoA => H2O, water + 1,4-Dihydroxy-2-naphthoyl-CoA | chloroplast | 4.1.3.36 | - | -
4-coumarate:CoA ligase (AMP-forming) | Adenosine 5-triphosphate + CoA + 3 H+, proton + 4-Coumarate => Diphosphate, Pyrophosphate + Adenosine 5-monophosphate + p-Coumaroyl-CoA | chloroplast | 6.2.1.12 | OPCL1 [AT1G20510] | -
NADPH:demethylphylloquinone oxidoreductase | NADPH + H+, proton + 2-Phytyl-1,4-naphthoquinone <=> NADP+ + Demethylphylloquinol | chloroplast | 1.6.5.12 | lcl_NC_003076.8_prot_NP_568205.6_1475 | -
S-adenosyl-L-methionine:6-geranylgeranyl-2-methylbenzene-1,4-diol C3-methyltransferase | S-Adenosylmethionine + 6-Geranylgeranyl-2-methylbenzene-1,4-diol <=> Adenosylhomocysteine + H+, proton + 6-Geranylgeranyl-2,3-dimethylbenzene-1,4-diol | chloroplast | 2.1.1.295 | APG1 [AT3G63410] or lcl_NC_003074.8_prot_NP_191900.1_9444 | -
(1R,6R)-6-hydroxy-2-succinylcyclohexa-2,4-diene-1-carboxylate hydrolyase (2-succinylbenzoate-forming) | (1R,6R)-6-Hydroxy-2-succinylcyclohexa-2,4-diene-1-carboxylate => H2O, water + 2-Succinylbenzoate | chloroplast | 4.2.1.113 | lcl_NC_003070.9_prot_NP_001322314.1_10447 or lcl_NC_003070.9_prot_NP_177055.2_10446 | -
gamma-tocopherol lyase (decyclizing) | 2,3-Dimethyl-5-phytylquinol <=> gamma-Tocopherol | chloroplast | 5.5.1.24 | VTE1 [AT4G32770] or lcl_NC_003075.7_prot_NP_567906.1_6016 | -
S-adenosyl-L-methionine:gamma-tocopherol 5-O-methyltransferase | S-Adenosylmethionine + gamma-Tocopherol => Adenosylhomocysteine + H+, proton + alpha-Tocopherol | chloroplast | 2.1.1.95 | G-TMT [AT1G64970] or lcl_NC_003070.9_prot_NP_176677.1_9717 | -
delta-tocopherol lyase (decyclizing) | 2-Methyl-6-phytylquinol <=> delta-Tocopherol | chloroplast | 5.5.1.24 | VTE1 [AT4G32770] or lcl_NC_003075.7_prot_NP_567906.1_6016 | -
S-adenosyl-L-methionine:delta-tocopherol 5-O-methyltransferase | S-Adenosylmethionine + delta-Tocopherol => Adenosylhomocysteine + H+, proton + beta-Tocopherol | chloroplast | 2.1.1.95 | G-TMT [AT1G64970] or lcl_NC_003070.9_prot_NP_176677.1_9717 | -
phytyl-diphosphate:2-carboxy-1,4-naphthoquinone phytyltransferase | [PR010401] Phytyl_diphosphate + 2-Carboxy-1,4-naphthoquinone => CO2, carbon dioxide + Diphosphate, Pyrophosphate + 2-Phytyl-1,4-naphthoquinone | chloroplast | 2.5.1.130 | lcl_NC_003070.9_prot_NP_001117518.1_8855 or lcl_NC_003070.9_prot_NP_176259.2_8856 | -

Genes: G-TMT, lcl_NC_003070.9_prot_NP_176677.1_9717, HPT1, lcl_NC_003071.7_prot_NP_001325303.1_1958, lcl_NC_003071.7_prot_NP_849984.1_1957, APG1, lcl_NC_003074.8_prot_NP_191900.1_9444, VTE1, lcl_NC_003075.7_prot_NP_567906.1_6016, MENG, lcl_NC_003070.9_prot_NP_173750.3_4402, lcl_NC_003070.9_prot_NP_973894.1_4403, lcl_NC_003070.9_prot_NP_973895.1_4404, ICS2, EDS16, lcl_NC_003070.9_prot_NP_001154351.1_3601, lcl_NC_003070.9_prot_NP_001321112.1_3600, lcl_NC_003070.9_prot_NP_173321.4_3599, lcl_NC_003070.9_prot_NP_565090.1_11466, lcl_NC_003070.9_prot_NP_974143.1_11465, lcl_NC_003070.9_prot_NP_001322314.1_10447, lcl_NC_003070.9_prot_NP_177055.2_10446, lcl_NC_003070.9_prot_NP_001322320.1_5526, lcl_NC_003070.9_prot_NP_001322321.1_5525, lcl_NC_003070.9_prot_NP_001322322.1_5523, lcl_NC_003070.9_prot_NP_174340.2_5524, OPCL1, lcl_NC_003076.8_prot_NP_568205.6_1475, lcl_NC_003070.9_prot_NP_001117518.1_8855, lcl_NC_003070.9_prot_NP_176259.2_8856